A KEGG organism pathway
Organism: Lysinibacillus sp. RS11 (Prokaryotes > Bacteria > Bacilli > Lysinibacillus)
Derived from the reference map by orthology, which does not show that the pathway is active here.
Only part of this genome's gene assignments is listed here.

## Reactions
* Adenylyl-[sulfur-carrier protein] => Thiocarboxy-[sulfur-carrier protein]. [Enzyme]-S-sulfanylcysteine + Adenylyl-[sulfur-carrier protein] + Reduced acceptor <=> AMP + Thiocarboxy-[sulfur-carrier protein] + [Enzyme]-cysteine + Acceptor (R07461, EC 2.8.1.4). Catalysed by tRNA uracil 4-sulfurtransferase: thiI (AB9L17_18870).
* Aminoimidazole ribotide => 4-Amino-2-methyl-5-(phosphooxymethyl)pyrimidine. Aminoimidazole ribotide + S-Adenosyl-L-methionine <=> 4-Amino-2-methyl-5-(phosphooxymethyl)pyrimidine + 5'-Deoxyadenosine + L-Methionine + Formate + CO (R03472, EC 4.1.99.17). Catalysed by phosphomethylpyrimidine synthase: thiC (AB9L17_01150).
* Thiamin monophosphate => Thiamine. Thiamin monophosphate + H2O <=> Thiamine + Orthophosphate (R02135, EC 3.1.3.1). Catalysed by alkaline phosphatase: AB9L17_20625.
* [Enzyme]-cysteine + L-Cysteine => [Enzyme]-S-sulfanylcysteine. [Enzyme]-cysteine + L-Cysteine <=> [Enzyme]-S-sulfanylcysteine + L-Alanine (R07460, EC 2.8.1.7). Catalysed by cysteine desulfurase: AB9L17_19540.

The pathway described above: Thiamine metabolism - Lysinibacillus sp. RS11
KEGG pathway lyr00730
Class: Metabolism > Metabolism of cofactors and vitamins
